arachidonate biosynthesis III (6-desaturase, mammals) in an organism or community that the file does not name
Subsystem of Mergem of CHO translated to metanetx (mergem v1.1.0) (natJimenez/eukaryo_methods), a genome-scale metabolic model of an organism or community that the file does not name. It holds 5 reactions and 14 genes.

reaction | equation | compartment | EC | gene rule | PMID
3-oxo-dihomo γ linolenoyl-[acp] synthase | malonyl-CoA + γ-linolenoyl-CoA + H+ -> 3-oxodihomo γ-linolenoyl-CoA + coenzyme A + CO2 | cytosol | - | - | -
(3R)-hydroxydihomo γ-linolenoyl-CoA reductase | 3-oxodihomo γ-linolenoyl-CoA + NAD(P)H + H+ -> (3R)-hydroxydihomo γ-linolenoyl-CoA + NAD(P)+ | cytosol | - | gp_EGW__ONE____THREE____ONE____ONE____FOUR______FOUR____SIX______ONE__ or gp_EGV__NINE____FOUR____ONE____TWO____FIVE______FOUR____SIX______ONE__ | -
RXN-12969 | (3R)-hydroxydihomo γ-linolenoyl-CoA -> (2E,8Z,11Z,14Z)-icosatetraenoyl-CoA + H2O | cytosol | - | gp_EGW__ONE____ZERO____NINE____SEVEN____FOUR______FOUR____SIX______ONE__ or gp_EGV__NINE____SIX____FOUR____ONE____ZERO______FOUR____SIX______ONE__ or gp_EGV__NINE____FIVE____EIGHT____EIGHT____SEVEN______FOUR____SIX______ONE__ or gp_EGW__ZERO____TWO____ZERO____FIVE____THREE______FOUR____SIX______ONE__ | -
RXN-12971 | (2E,8Z,11Z,14Z)-icosatetraenoyl-CoA + NADH + H+ -> dihomo γ-linolenoyl-CoA + NAD+ | cytosol | - | gp_EGW__ZERO____ZERO____SIX____FIVE____EIGHT______FOUR____SIX______ONE__ or gp_EGV__NINE____FOUR____FOUR____ONE____TWO______FOUR____SIX______ONE__ or gp_EGW__ZERO____THREE____TWO____NINE____SEVEN______FOUR____SIX______ONE__ or gp_EGW__ZERO____SIX____EIGHT____ONE____ZERO______FOUR____SIX______ONE__ | -
icosatrienoyl-CoA 5-desaturase | dihomo γ-linolenoyl-CoA + dioxygen + 2 a ferrocytochrome b5 + 2 H+ -> arachidonoyl-CoA + 2 H2O + 2 a ferricytochrome b5 | cytosol | - | gp_EGW__ONE____FOUR____FOUR____ZERO____THREE______FOUR____SIX______ONE__ or gp_EGW__ONE____ONE____SEVEN____FIVE____TWO______FOUR____SIX______ONE__ or gp_EGW__ONE____TWO____NINE____THREE____SEVEN______FOUR____SIX______ONE__ or gp_EGW__ZERO____ONE____FIVE____TWO____NINE______FOUR____SIX______ONE__ | -

Genes: gp_EGW__ONE____ZERO____NINE____SEVEN____FOUR______FOUR____SIX______ONE__, gp_EGV__NINE____SIX____FOUR____ONE____ZERO______FOUR____SIX______ONE__, gp_EGV__NINE____FIVE____EIGHT____EIGHT____SEVEN______FOUR____SIX______ONE__, gp_EGW__ZERO____TWO____ZERO____FIVE____THREE______FOUR____SIX______ONE__, gp_EGW__ZERO____ZERO____SIX____FIVE____EIGHT______FOUR____SIX______ONE__, gp_EGV__NINE____FOUR____FOUR____ONE____TWO______FOUR____SIX______ONE__, gp_EGW__ZERO____THREE____TWO____NINE____SEVEN______FOUR____SIX______ONE__, gp_EGW__ZERO____SIX____EIGHT____ONE____ZERO______FOUR____SIX______ONE__, gp_EGW__ONE____THREE____ONE____ONE____FOUR______FOUR____SIX______ONE__, gp_EGV__NINE____FOUR____ONE____TWO____FIVE______FOUR____SIX______ONE__, gp_EGW__ONE____FOUR____FOUR____ZERO____THREE______FOUR____SIX______ONE__, gp_EGW__ONE____ONE____SEVEN____FIVE____TWO______FOUR____SIX______ONE__, gp_EGW__ONE____TWO____NINE____THREE____SEVEN______FOUR____SIX______ONE__, gp_EGW__ZERO____ONE____FIVE____TWO____NINE______FOUR____SIX______ONE__